BIN_10 (joshamilton/Hamilton_acI_2017): Purine metabolism
Organism: an organism or community that the file does not name
21 reactions and 10 genes.
The model file names no subsystems; reactions are grouped by the subsystem or pathway that their identifiers have in BiGG, VMH, KEGG or MetaCyc, so a group may be only a fragment of its pathway.

reaction | equation | compartment | EC | gene rule | PMID
rxn00379_c: ATP:sulfate adenylyltransferase | ATP ⇌ APS | cytosol | 2.7.7.4 | BIN_10_CDS_1109 | -
rxn00303_c: ATP:GTP 3'-pyrophosphotransferase | GTP ⇌ Guanosine 5'-triphosphate,3'-diphosphate | cytosol | 2.7.6.5 | BIN_10_CDS_2197 | -
rxn01507_c: 2'-Deoxyadenosine 5'-monophosphate phosphohydrolase | dAMP → Deoxyadenosine | cytosol | 3.1.3.5 | BIN_10_CDS_1842 | -
rxn01859_c: Deoxyadenosine:orthophosphate ribosyltransferase | Deoxyadenosine ⇌ Adenine + deoxyribose-1-phosphate | cytosol | 2.4.2.1 | BIN_10_CDS_1442 | -
rxn01138_c: Adenosine:orthophosphate ribosyltransferase | Adenosine ⇌ Adenine + Ribose 1-phosphate | cytosol | 2.4.2.1 | BIN_10_CDS_1442 | -
rxn00139_c: AMP:pyrophosphate phosphoribosyltransferase | PRPP + Adenine → AMP | cytosol | 2.4.2.7, 2.4.2.8 | BIN_10_CDS_2151 | -
rxn01649_c: Xanthosine:orthophosphate ribosyltransferase | Xanthosine ⇌ XAN + Ribose 1-phosphate | cytosol | 2.4.2.-, 2.4.2.1 | BIN_10_CDS_1442 | -
rxn01544_c: XMP:pyrophosphate phosphoribosyltransferase | PRPP + XAN → XMP | cytosol | 2.4.2.22, 2.4.2.8 | BIN_10_CDS_1887 | -
rxn00917_c: Xanthosine-5'-phosphate:L-glutamine amido-ligase (AMP-forming) | XMP → GMP | cytosol | 6.3.5.2 | BIN_10_CDS_1970 | -
rxn00913_c: Guanosine 5'-monophosphate phosphohydrolase | GMP → Guanosine | cytosol | 3.1.3.5 | BIN_10_CDS_1842 | -
rxn01548_c: guanosine:orthophosphate ribosyltransferase | Guanosine ⇌ Guanine + Ribose 1-phosphate | cytosol | 2.4.2.1, 2.4.2.15 | BIN_10_CDS_1442 | -
rxn01446_c: Deoxyguanosine:orthophosphate ribosyltransferase | Deoxyguanosine ⇌ Guanine + deoxyribose-1-phosphate | cytosol | 2.4.2.1, 2.4.2.4 | BIN_10_CDS_1442 | -
rxn00915_c: GMP:pyrophosphate phosphoribosyltransferase | PRPP + Guanine → GMP | cytosol | 2.4.2.22, 2.4.2.7, 2.4.2.8 | BIN_10_CDS_1887 | -
rxn01985_c: Deoxyinosine:orthophosphate ribosyltransferase | Deoxyinosine ⇌ HYXN + deoxyribose-1-phosphate | cytosol | 2.4.2.1, 2.4.2.4 | BIN_10_CDS_1442 | -
rxn00836_c: IMP:pyrophosphate phosphoribosyltransferase | PRPP + HYXN → IMP | cytosol | 2.4.2.8 | BIN_10_CDS_1887 | -
rxn00834_c: IMP:NAD+ oxidoreductase | IMP ⇌ XMP | cytosol | 1.1.1.205 | BIN_10_CDS_1972 or BIN_10_CDS_2220 or BIN_10_CDS_1108 | -
rxn01961_c: Xanthosine 5'-phosphate phosphohydrolase | XMP → Xanthosine | cytosol | 3.1.3.5 | BIN_10_CDS_1842 | -
rxn00831_c: Inosine 5'-monophosphate phosphohydrolase | IMP → Inosine | cytosol | 3.1.3.5, 3.1.3.99 | BIN_10_CDS_1842 | -
rxn01358_c: inosine:orthophosphate ribosyltransferase | Inosine ⇌ HYXN + Ribose 1-phosphate | cytosol | 2.4.2.1, 2.4.2.15 | BIN_10_CDS_1442 | -
rxn01445_c: 2'-Deoxyguanosine 5'-monophosphate phosphohydrolase | dGMP → Deoxyguanosine | cytosol | 3.1.3.5 | BIN_10_CDS_1842 | -
rxn00132_c: Adenosine 5'-monophosphate phosphohydrolase | AMP → Adenosine | cytosol | 3.1.3.5 | BIN_10_CDS_1842 | -